Carbon fixation in photosynthetic organisms in Cronobacter sakazakii
Subsystem of 28141.1048 (emmamglass/ProbioticsAndWomensHealth), a genome-scale metabolic model of Cronobacter sakazakii. It holds 3 reactions and 6 genes.
The model file names no subsystems; reactions are grouped by the subsystem or pathway that their identifiers have in BiGG, VMH, KEGG or MetaCyc, so a group may be only a fragment of its pathway.
The model names genes by KEGG entries, such as esa:ESA_04378. These are probably homologs, not this organism's own genes.

1. 5-phosphoribulose kinase, EC 2.7.1.19
   D-Ribulose5-phosphate + ATP <-> D-Ribulose 1,5-bisphosphate + ADP + H+  (cytosol)
   Genes: esa:ESA_04378

2. Transketolase, Putative, EC 2.2.1.1
   D-fructose-6-phosphate + Glyceraldehyde3-phosphate <-> D-Xylulose5-phosphate + D-Erythrose4-phosphate  (cytosol)
   Genes: apv:Apar_0129 or esa:ESA_00788 or csk:ES15_0680

3. Sedoheptulose 1,7-Bisphosphate D-Glyceraldehyde-3-Phosphate-Lyase, EC 4.1.2.-, 4.1.2.13
   Glycerone-phosphate + D-Erythrose4-phosphate <-> Sedoheptulose 1,7-bisphosphate  (cytosol)
   Genes: csj:CSK29544_02457 or esa:ESA_00410

Genes: esa:ESA_04378, csj:CSK29544_02457, esa:ESA_00410, apv:Apar_0129, esa:ESA_00788, csk:ES15_0680